Path2Models BMID000000141958: D-Alanine metabolism
Organism: Lacinutrix sp. (strain 5H-3-7-4)
2 reactions and 4 genes.
The model assigns no subsystems; reactions are grouped by the KEGG pathway of their KEGG reaction, so a group may be only a fragment of its pathway. Arrows are two-way because the pipeline did not curate directions.

- H(+) + D-alanyl-D-alanine + ADP + phosphate <=> 2 D-alanine zwitterion + ATP in the intracellular. D-alanine:D-alanine ligase (ADP-forming) (EC 6.3.2.4), encoded by Lacal_1716 or MetaCyc_GHSZ_1745_MONOMER.
- D-alanine zwitterion <=> L-alanine zwitterion in the intracellular. alanine racemase (EC 5.1.1.1), encoded by Lacal_0924 or MetaCyc_GHSZ_939_MONOMER.